A KEGG organism pathway
Organism: Antarcticirhabdus aurantiaca (Prokaryotes > Bacteria > Alphaproteobacteria > Antarcticirhabdus) (part 3 of 9)
The steps and any description are KEGG's general ones. This genome's genes are matched to them by orthology.

## Reaction sequence 26
Step 2: D-4'-Phosphopantothenate <=> (R)-4'-Phosphopantothenoyl-L-cysteine. CTP + D-4'-Phosphopantothenate + L-Cysteine <=> CMP + Diphosphate + (R)-4'-Phosphopantothenoyl-L-cysteine (R04231, EC 6.3.2.5). Catalysed by phosphopantothenoylcysteine decarboxylase / phosphopantothenate---cysteine ligase: coaBC (OXU80_23410).
Step 3: (R)-4'-Phosphopantothenoyl-L-cysteine <=> Pantetheine 4'-phosphate. (R)-4'-Phosphopantothenoyl-L-cysteine <=> Pantetheine 4'-phosphate + CO2 (R03269, EC 4.1.1.36). Catalysed by phosphopantothenoylcysteine decarboxylase / phosphopantothenate---cysteine ligase: coaBC.
Step 4: Pantetheine 4'-phosphate <=> Dephospho-CoA. ATP + Pantetheine 4'-phosphate <=> Diphosphate + Dephospho-CoA (R03035, EC 2.7.7.3). Catalysed by pantetheine-phosphate adenylyltransferase: coaD (OXU80_12610).
Step 5: Dephospho-CoA <=> CoA. ATP + Dephospho-CoA <=> ADP + CoA (R00130, EC 2.7.1.24). Catalysed by dephospho-CoA kinase: coaE (OXU80_28285).

## Reaction sequence 27
Step 1: D-Galactonate <=> 2-Dehydro-3-deoxy-D-galactonate. D-Galactonate <=> 2-Dehydro-3-deoxy-D-galactonate + H2O (R03033, EC 4.2.1.6). Catalysed by galactonate dehydratase: dgoD (OXU80_24200).
Step 2: 2-Dehydro-3-deoxy-D-galactonate <=> 2-Dehydro-3-deoxy-6-phospho-D-galactonate. ATP + 2-Dehydro-3-deoxy-D-galactonate <=> ADP + 2-Dehydro-3-deoxy-6-phospho-D-galactonate (R03387, EC 2.7.1.58). Catalysed by 2-dehydro-3-deoxygalactonokinase: OXU80_22815.
Step 3: 2-Dehydro-3-deoxy-6-phospho-D-galactonate <=> D-Glyceraldehyde 3-phosphate. 2-Dehydro-3-deoxy-6-phospho-D-galactonate <=> Pyruvate + D-Glyceraldehyde 3-phosphate (R01064, EC 4.1.2.21). Catalysed by 2-dehydro-3-deoxyphosphogalactonate aldolase: OXU80_22810.
Step 4: D-Glyceraldehyde 3-phosphate <=> 3-Phospho-D-glyceroyl phosphate. Reaction R01061 (gap), as in step 5 of reaction sequence 10.
Step 5: 3-Phospho-D-glyceroyl phosphate <=> 3-Phospho-D-glycerate. Reaction R01512 (OXU80_08545), as in step 4 of reaction sequence 10.

## Reaction sequence 28
Step 1: GTP <=> (8S)-3',8-Cyclo-7,8-dihydroguanosine 5'-triphosphate. GTP + S-Adenosyl-L-methionine + Reduced acceptor <=> (8S)-3',8-Cyclo-7,8-dihydroguanosine 5'-triphosphate + 5'-Deoxyadenosine + L-Methionine + Acceptor (R09394, EC 4.1.99.22). Catalysed by GTP 3',8-cyclase: moaA (OXU80_14845).
Step 2: (8S)-3',8-Cyclo-7,8-dihydroguanosine 5'-triphosphate <=> Precursor Z. (8S)-3',8-Cyclo-7,8-dihydroguanosine 5'-triphosphate + H2O <=> Precursor Z + Diphosphate (R11372, EC 4.6.1.17). Catalysed by cyclic pyranopterin monophosphate synthase: moaC (OXU80_12070).
Step 3: Precursor Z <=> Molybdopterin. Precursor Z + 2 Thiocarboxy-[sulfur-carrier protein] <=> Molybdopterin + 2 Sulfur-carrier protein (R09395, EC 2.8.1.12). Catalysed by molybdopterin synthase catalytic subunit: OXU80_09745.
Step 4: Molybdopterin <=> Adenylated molybdopterin. ATP + Molybdopterin <=> Diphosphate + Adenylated molybdopterin (R09726, EC 2.7.7.75). Catalysed by molybdopterin adenylyltransferase: moaB (OXU80_06065).
Step 5: Adenylated molybdopterin <=> Molybdoenzyme molybdenum cofactor. Adenylated molybdopterin + Molybdate <=> Molybdoenzyme molybdenum cofactor + AMP + H2O (R09735, EC 2.10.1.1). Catalysed by molybdopterin molybdotransferase: OXU80_11530, OXU80_11540, OXU80_12065, OXU80_17535.

## Reaction sequence 29
Step 1: IMP <=> N6-(1,2-Dicarboxyethyl)-AMP. GTP + IMP + L-Aspartate <=> GDP + Orthophosphate + N6-(1,2-Dicarboxyethyl)-AMP (R01135, EC 6.3.4.4). Catalysed by adenylosuccinate synthase: OXU80_19670.
Step 2: N6-(1,2-Dicarboxyethyl)-AMP <=> AMP. N6-(1,2-Dicarboxyethyl)-AMP <=> Fumarate + AMP (R01083, EC 4.3.2.2). Catalysed by adenylosuccinate lyase: purB.
Step 3: AMP <=> ADP. ATP + AMP <=> 2 ADP (R00127, EC 2.7.4.3). Catalysed by adenylate kinase: OXU80_11775.
Step 4: ADP <=> ATP. ATP + NDP <=> ADP + Nucleoside triphosphate (R00331, EC 2.7.4.6). Catalysed by nucleoside-diphosphate kinase: ndk.

## Reaction sequence 30
Step 1: Tetrahydrofolate <=> 5,10-Methylenetetrahydrofolate. Reaction R00945 (OXU80_12780, OXU80_16350), as in step 4 of reaction sequence 20.
Step 2: 5,10-Methylenetetrahydrofolate <=> 5,10-Methenyltetrahydrofolate. 5,10-Methylenetetrahydrofolate + NADP+ <=> 5,10-Methenyltetrahydrofolate + NADPH (R01220, EC 1.5.1.5). Catalysed by methylenetetrahydrofolate dehydrogenase (NADP+) / methenyltetrahydrofolate cyclohydrolase: folD (OXU80_04925).
Step 3: 5,10-Methenyltetrahydrofolate <=> 10-Formyltetrahydrofolate. 5,10-Methenyltetrahydrofolate + H2O <=> 10-Formyltetrahydrofolate + H+ (R01655, EC 3.5.4.9). Catalysed by methylenetetrahydrofolate dehydrogenase (NADP+) / methenyltetrahydrofolate cyclohydrolase: folD.
Step 4: 10-Formyltetrahydrofolate <=> Tetrahydrofolate. Tetrahydrofolate + Formate + ATP <=> ADP + Orthophosphate + 10-Formyltetrahydrofolate (R00943, EC 6.3.4.3). Catalysed by formate--tetrahydrofolate ligase: OXU80_07410.

## Reaction sequence 31
Step 1: 3-Methyl-2-oxobutanoic acid + Acetyl-CoA <=> alpha-Isopropylmalate. alpha-Isopropylmalate + CoA <=> Acetyl-CoA + 3-Methyl-2-oxobutanoic acid + H2O (R01213, EC 2.3.3.13). Catalysed by 2-isopropylmalate synthase: leuA (OXU80_07455).
Step 2: alpha-Isopropylmalate => (2R,3S)-3-Isopropylmalate. alpha-Isopropylmalate <=> 2-Isopropylmaleate + H2O (R03968, EC 4.2.1.33). Catalysed by 3-isopropylmalate/(R)-2-methylmalate dehydratase large subunit: leuC (OXU80_21285); 3-isopropylmalate/(R)-2-methylmalate dehydratase small subunit: leuD (OXU80_08445). Then: (2R,3S)-3-Isopropylmalate <=> 2-Isopropylmaleate + H2O (R04001, EC 4.2.1.33). Catalysed by 3-isopropylmalate/(R)-2-methylmalate dehydratase large subunit: leuC; 3-isopropylmalate/(R)-2-methylmalate dehydratase small subunit: leuD.
Step 3: (2R,3S)-3-Isopropylmalate <=> 4-Methyl-2-oxopentanoate. (2R,3S)-3-Isopropylmalate + NAD+ <=> (2S)-2-Isopropyl-3-oxosuccinate + NADH + H+ (R04426, EC 1.1.1.85). Catalysed by 3-isopropylmalate dehydrogenase: leuB (OXU80_08420), OXU80_10705. Then: 4-Methyl-2-oxopentanoate + CO2 <=> (2S)-2-Isopropyl-3-oxosuccinate (R01652). Non-enzymatic.

## Reaction sequence 32 (genes listed for only part of it)
Step 1: Acetyl-CoA <=> Malonyl-CoA. ATP + Acetyl-CoA + HCO3- <=> ADP + Orthophosphate + Malonyl-CoA (R00742, EC 6.4.1.2). Catalysed by acetyl-CoA carboxylase, biotin carboxylase subunit: accC (OXU80_06920), accC (OXU80_12925); acetyl-CoA carboxylase carboxyl transferase subunit alpha: OXU80_06685; acetyl-CoA carboxylase carboxyl transferase subunit beta: accD (OXU80_01770); acetyl-CoA carboxylase biotin carboxyl carrier protein: accB (OXU80_06915), accB (OXU80_12920).
Step 2: Malonyl-CoA <=> Malonyl-[acyl-carrier protein]. Malonyl-CoA + Acyl-carrier protein <=> CoA + Malonyl-[acyl-carrier protein] (R01626, EC 2.3.1.39). Catalysed by [acyl-carrier-protein] S-malonyltransferase: fabD (OXU80_09560).
Step 3: From the substrate of step 1: Acetyl-CoA <=> Acetyl-[acyl-carrier protein]. Reaction R01624. No gene is listed for this step.
Step 4: Acetyl-[acyl-carrier protein] + Malonyl-[acyl-carrier protein] <=> Acetoacetyl-[acp]. Reaction R04355 (fabB, fabF, OXU80_10425, OXU80_10430), as in step 1 of reaction sequence 1.
Alternative to steps 3-4: Acetyl-CoA + Malonyl-[acyl-carrier protein] <=> Acetoacetyl-[acp]. Acetyl-CoA + Malonyl-[acyl-carrier protein] <=> Acetoacetyl-[acp] + CoA + CO2 (R10707, EC 2.3.1.180). Catalysed by 3-oxoacyl-[acyl-carrier-protein] synthase III: OXU80_16295.

## Reaction sequence 33
Step 1: D-Glucose 1-phosphate <=> dTDP-glucose. dTTP + D-Glucose 1-phosphate <=> Diphosphate + dTDP-glucose (R02328, EC 2.7.7.24). Catalysed by glucose-1-phosphate thymidylyltransferase: rfbA (OXU80_00195).
Step 2: dTDP-glucose <=> dTDP-4-oxo-6-deoxy-D-glucose. dTDP-glucose <=> dTDP-4-oxo-6-deoxy-D-glucose + H2O (R06513, EC 4.2.1.46). Catalysed by dTDP-glucose 4,6-dehydratase: rfbB (OXU80_00205), OXU80_10290.
Step 3: dTDP-4-oxo-6-deoxy-D-glucose <=> dTDP-4-dehydro-beta-L-rhamnose (R06514, EC 5.1.3.13). Catalysed by dTDP-4-dehydrorhamnose 3,5-epimerase: rfbC (OXU80_00200).
Step 4: dTDP-4-dehydro-beta-L-rhamnose <=> dTDP-L-rhamnose. dTDP-L-rhamnose + NADP+ <=> dTDP-4-dehydro-beta-L-rhamnose + NADPH + H+ (R02777, EC 1.1.1.133). Catalysed by dTDP-4-dehydrorhamnose reductase: rfbD (OXU80_00210).

## Reaction sequence 34
Step 1: Octanoyl-[acp] <=> [Lipoyl-carrier protein E2]-N6-octanoyl-L-lysine. Octanoyl-[acp] + Lipoyl-carrier protein E2 <=> [Lipoyl-carrier protein E2]-N6-octanoyl-L-lysine + Acyl-carrier protein (R12427, EC 2.3.1.181). Catalysed by lipoyl(octanoyl) transferase: lipB (OXU80_11860).
Step 2: [Lipoyl-carrier protein E2]-N6-octanoyl-L-lysine <=> Enzyme N6-(dihydrolipoyl)lysine. [Lipoyl-carrier protein E2]-N6-octanoyl-L-lysine + [Fe-S] cluster scaffold protein carrying a [4Fe-4S]2+ cluster + 2 S-Adenosyl-L-methionine + 2 Reduced [2Fe-2S] ferredoxin + 8 H+ <=> Enzyme N6-(dihydrolipoyl)lysine + [Fe-S] cluster scaffold protein + 2 Hydrogen sulfide + 4 Fe2+ + 2 L-Methionine + 2 5'-Deoxyadenosine + 2 Oxidized [2Fe-2S] ferredoxin (R12423, EC 2.8.1.8). Catalysed by lipoyl synthase: lipA (OXU80_12150).
Step 3: From the substrate of step 1: Octanoyl-[acp] <=> [Glycine cleavage system H]-N6-octanoyl-L-lysine. Octanoyl-[acp] + Glycine cleavage system H <=> [Glycine cleavage system H]-N6-octanoyl-L-lysine + Acyl-carrier protein (R12428, EC 2.3.1.181). Catalysed by lipoyl(octanoyl) transferase: lipB.
Step 4: [Glycine cleavage system H]-N6-octanoyl-L-lysine <=> Dihydrolipoylprotein. [Glycine cleavage system H]-N6-octanoyl-L-lysine + [Fe-S] cluster scaffold protein carrying a [4Fe-4S]2+ cluster + 2 S-Adenosyl-L-methionine + 2 Reduced [2Fe-2S] ferredoxin + 8 H+ <=> Dihydrolipoylprotein + [Fe-S] cluster scaffold protein + 2 Hydrogen sulfide + 4 Fe2+ + 2 L-Methionine + 2 5'-Deoxyadenosine + 2 Oxidized [2Fe-2S] ferredoxin (R12424, EC 2.8.1.8). Catalysed by lipoyl synthase: lipA.

## Reaction sequence 35
Step 1: GMP <=> Guanosine. GMP + H2O <=> Guanosine + Orthophosphate (R01227, EC 3.1.3.5). Catalysed by 5'/3'-nucleotidase: surE; 5'-nucleotidase / UDP-sugar diphosphatase: OXU80_27800.
Step 2: Guanosine <=> Guanine. Guanosine + Orthophosphate <=> Guanine + alpha-D-Ribose 1-phosphate (R02147, EC 2.4.2.1). Catalysed by purine-nucleoside phosphorylase: OXU80_07080; purine-nucleoside/S-methyl-5'-thioadenosine phosphorylase / adenosine deaminase: pgeF.
Step 3: Guanine <=> Xanthine. Guanine + H2O <=> Xanthine + Ammonia (R01676, EC 3.5.4.3). Catalysed by guanine deaminase: guaD (OXU80_18000).
Step 4: Xanthine <=> Urate. Reaction R02103 (OXU80_00500, OXU80_16060, OXU80_00505, OXU80_16055, xdhA, xdhB, OXU80_00510), as in step 7 of reaction sequence 21.

## Reaction sequence 36
Step 1: 5-(2-Hydroxyethyl)-4-methylthiazole <=> 4-Methyl-5-(2-phosphooxyethyl)thiazole. ATP + 5-(2-Hydroxyethyl)-4-methylthiazole <=> ADP + 4-Methyl-5-(2-phosphooxyethyl)thiazole (R04448, EC 2.7.1.50). Catalysed by hydroxyethylthiazole kinase: OXU80_03760.
Step 2: New starting compound: 4-Amino-5-hydroxymethyl-2-methylpyrimidine <=> 4-Amino-2-methyl-5-(phosphooxymethyl)pyrimidine. ATP + 4-Amino-5-hydroxymethyl-2-methylpyrimidine <=> ADP + 4-Amino-2-methyl-5-(phosphooxymethyl)pyrimidine (R03471, EC 2.7.1.49). Catalysed by hydroxymethylpyrimidine/phosphomethylpyrimidine kinase: thiD (OXU80_03770).
Step 3: 4-Amino-2-methyl-5-(phosphooxymethyl)pyrimidine <=> 4-Amino-5-hydroxymethyl-2-methylpyrimidine diphosphate. ATP + 4-Amino-2-methyl-5-(phosphooxymethyl)pyrimidine <=> ADP + 4-Amino-5-hydroxymethyl-2-methylpyrimidine diphosphate (R04509, EC 2.7.4.7). Catalysed by hydroxymethylpyrimidine/phosphomethylpyrimidine kinase: thiD.
Step 4: 4-Amino-5-hydroxymethyl-2-methylpyrimidine diphosphate + 4-Methyl-5-(2-phosphooxyethyl)thiazole <=> Thiamin monophosphate. 4-Amino-5-hydroxymethyl-2-methylpyrimidine diphosphate + 4-Methyl-5-(2-phosphooxyethyl)thiazole <=> Diphosphate + Thiamin monophosphate (R03223, EC 2.5.1.3). Catalysed by thiamine-phosphate pyrophosphorylase: thiE (OXU80_03765), OXU80_09450.

## Reaction sequence 37
Step 1: beta-Carotene <=> Echinenone. beta-Carotene + 2 Reduced acceptor + 2 Oxygen <=> Echinenone + 2 Acceptor + 3 H2O (R05345, EC 1.14.99.63). Catalysed by beta-carotene/zeaxanthin 4-ketolase: OXU80_11185.
Step 2: Echinenone <=> Canthaxanthin. Echinenone + 2 Reduced acceptor + 2 Oxygen <=> Canthaxanthin + 2 Acceptor + 3 H2O (R07563, EC 1.14.99.63). Catalysed by beta-carotene/zeaxanthin 4-ketolase: OXU80_11185.
Step 3: Canthaxanthin <=> Phoenicoxanthin. Canthaxanthin + 2 Reduced ferredoxin + H+ + Oxygen <=> Phoenicoxanthin + 2 Oxidized ferredoxin + H2O (R07568, EC 1.14.15.24). Catalysed by beta-carotene 3-hydroxylase: OXU80_11190.
Step 4: Phoenicoxanthin <=> Astaxanthin. Phoenicoxanthin + 2 Reduced ferredoxin + H+ + Oxygen <=> Astaxanthin + 2 Oxidized ferredoxin + H2O (R07572, EC 1.14.15.24). Catalysed by beta-carotene 3-hydroxylase: OXU80_11190.

## Reaction sequence 38
Step 1: Lycopene <=> gamma-Carotene (R05341, EC 5.5.1.19). Catalysed by lycopene beta-cyclase: crtY (OXU80_03250).
Step 2: gamma-Carotene <=> beta-Carotene (R03824, EC 5.5.1.19). Catalysed by lycopene beta-cyclase: crtY.
Step 3: beta-Carotene => beta-Cryptoxanthin. beta-Carotene + 2 Reduced ferredoxin + H+ + Oxygen <=> beta-Cryptoxanthin + 2 Oxidized ferredoxin + H2O (R07558, EC 1.14.15.24). Catalysed by beta-carotene 3-hydroxylase: OXU80_11190.
Step 4: beta-Cryptoxanthin => Zeaxanthin. beta-Cryptoxanthin + 2 Reduced ferredoxin + H+ + Oxygen <=> Zeaxanthin + 2 Oxidized ferredoxin + H2O (R07559, EC 1.14.15.24). Catalysed by beta-carotene 3-hydroxylase: OXU80_11190.

## Reaction sequence 39
Step 1: 3-Phospho-D-glycerate <=> 3-Phosphonooxypyruvate. 3-Phospho-D-glycerate + NAD+ <=> 3-Phosphonooxypyruvate + NADH + H+ (R01513, EC 1.1.1.95). Catalysed by D-3-phosphoglycerate dehydrogenase / 2-oxoglutarate reductase: serA (OXU80_19680), OXU80_26195.
Step 2: 3-Phosphonooxypyruvate <=> O-Phospho-L-serine. O-Phospho-L-serine + 2-Oxoglutarate <=> 3-Phosphonooxypyruvate + L-Glutamate (R04173, EC 2.6.1.52). Catalysed by phosphoserine aminotransferase: OXU80_19685.
Step 3: O-Phospho-L-serine <=> L-Serine. O-Phospho-L-serine + H2O <=> L-Serine + Orthophosphate (R00582, EC 3.1.3.3). Catalysed by phosphoserine phosphatase: serB (OXU80_16580).

## Reaction sequence 40
Step 1: Dimethylallyl diphosphate + Isopentenyl diphosphate <=> Geranyl diphosphate. Dimethylallyl diphosphate + Isopentenyl diphosphate <=> Diphosphate + Geranyl diphosphate (R01658, EC 2.5.1.1). Catalysed by farnesyl diphosphate synthase: OXU80_17895; geranylgeranyl diphosphate synthase, type II: OXU80_03270.
Step 2: Geranyl diphosphate + Isopentenyl diphosphate <=> trans,trans-Farnesyl diphosphate. Geranyl diphosphate + Isopentenyl diphosphate <=> Diphosphate + trans,trans-Farnesyl diphosphate (R02003, EC 2.5.1.10). Catalysed by farnesyl diphosphate synthase: OXU80_17895; geranylgeranyl diphosphate synthase, type II: OXU80_03270.
Step 3: trans,trans-Farnesyl diphosphate + Isopentenyl diphosphate <=> Geranylgeranyl diphosphate. trans,trans-Farnesyl diphosphate + Isopentenyl diphosphate <=> Diphosphate + Geranylgeranyl diphosphate (R02061, EC 2.5.1.29). Catalysed by geranylgeranyl diphosphate synthase, type II: OXU80_03270.

## Reaction sequence 41
Step 1: L-Glutamate <=> L-Glutamyl 5-phosphate. ATP + L-Glutamate <=> ADP + L-Glutamyl 5-phosphate (R00239, EC 2.7.2.11). Catalysed by glutamate 5-kinase: proB (OXU80_19170).
Step 2: L-Glutamyl 5-phosphate <=> L-Glutamate 5-semialdehyde. L-Glutamate 5-semialdehyde + Orthophosphate + NADP+ <=> L-Glutamyl 5-phosphate + NADPH + H+ (R03313, EC 1.2.1.41). Catalysed by glutamate-5-semialdehyde dehydrogenase: OXU80_19175.
Step 3: L-Glutamate 5-semialdehyde <=> (S)-1-Pyrroline-5-carboxylate. L-Glutamate 5-semialdehyde <=> (S)-1-Pyrroline-5-carboxylate + H2O (R03314). Non-enzymatic.
Step 4: (S)-1-Pyrroline-5-carboxylate <=> L-Proline. L-Proline + NADP+ <=> (S)-1-Pyrroline-5-carboxylate + NADPH + H+ (R01251, EC 1.5.1.2). Catalysed by pyrroline-5-carboxylate reductase: proC (OXU80_07680).

## Reaction sequence 42
Step 1: Propanoyl-CoA <=> (S)-Methylmalonyl-CoA. ATP + Propanoyl-CoA + HCO3- <=> ADP + Orthophosphate + (S)-Methylmalonyl-CoA (R01859, EC 6.4.1.3). Catalysed by propionyl-CoA carboxylase alpha subunit: OXU80_24380; propionyl-CoA carboxylase beta subunit: OXU80_24395.
Step 2: (S)-Methylmalonyl-CoA <=> (R)-Methylmalonyl-CoA. (R)-Methylmalonyl-CoA <=> (S)-Methylmalonyl-CoA (R02765, EC 5.1.99.1). Catalysed by methylmalonyl-CoA/ethylmalonyl-CoA epimerase: mce (OXU80_24390).
Step 3: (R)-Methylmalonyl-CoA <=> Succinyl-CoA (R00833, EC 5.4.99.2). Catalysed by methylmalonyl-CoA mutase: scpA (OXU80_24385).

## Reaction sequence 43
Step 1: alpha-D-Glucose <=> alpha-D-Glucose 6-phosphate. ATP + alpha-D-Glucose <=> ADP + alpha-D-Glucose 6-phosphate (R01786, EC 2.7.1.2). Catalysed by glucokinase: OXU80_20500.
Step 2: alpha-D-Glucose 6-phosphate <=> D-Glucose 1-phosphate. D-Glucose 1-phosphate <=> alpha-D-Glucose 6-phosphate (R00959, EC 5.4.2.2). Catalysed by phosphoglucomutase: OXU80_23070.
Step 3: D-Glucose 1-phosphate <=> UDP-glucose. UTP + D-Glucose 1-phosphate <=> Diphosphate + UDP-glucose (R00289, EC 2.7.7.9). Catalysed by UTP--glucose-1-phosphate uridylyltransferase: galU (OXU80_10195).

## Reaction sequence 44
Step 1: Choline <=> Betaine aldehyde. Choline + Acceptor <=> Betaine aldehyde + Reduced acceptor (R01025, EC 1.1.99.1). Catalysed by choline dehydrogenase: betA (OXU80_27790).
Step 2: Betaine aldehyde <=> Betaine. Betaine aldehyde + NAD+ + H2O <=> Betaine + NADH + 2 H+ (R02565, EC 1.2.1.8). Catalysed by betaine-aldehyde dehydrogenase: betB (OXU80_20405). Alternatively: Betaine aldehyde + NADP+ + H2O <=> Betaine + NADPH + 2 H+ (R02566, EC 1.2.1.8). Catalysed by betaine-aldehyde dehydrogenase: betB.

## Reaction sequence 45
Step 1: Nitrate <=> Nitrite. Nitrite + Acceptor + H2O <=> Nitrate + Reduced acceptor (R00798, EC 1.7.99.-). Catalysed by nitrate reductase / nitrite oxidoreductase, alpha subunit: OXU80_25605; nitrate reductase / nitrite oxidoreductase, beta subunit: narH (OXU80_25610); nitrate reductase gamma subunit: narI (OXU80_25620).
Step 2: Nitrite <=> Ammonia. Ammonia + 3 NAD+ + 2 H2O <=> Nitrite + 3 NADH + 3 H+ (R00787, EC 1.7.1.4). Catalysed by nitrite reductase [NAD(P)H] small subunit: nirD (OXU80_08170); nitrite reductase [NAD(P)H] large subunit: nirB (OXU80_08175). Alternatively: Ammonia + 3 NADP+ + 2 H2O <=> Nitrite + 3 NADPH + 3 H+ (R00789, EC 1.7.1.4). Catalysed by nitrite reductase [NAD(P)H] small subunit: nirD; nitrite reductase [NAD(P)H] large subunit: nirB.

## Reaction sequence 46
Step 1: Phosphatidylethanolamine <=> Phosphatidyl-N-methylethanolamine. S-Adenosyl-L-methionine + Phosphatidylethanolamine <=> S-Adenosyl-L-homocysteine + Phosphatidyl-N-methylethanolamine (R02056, EC 2.1.1.17). Catalysed by phosphatidylethanolamine/phosphatidyl-N-methylethanolamine N-methyltransferase: OXU80_01640, OXU80_01645.
Step 2: Phosphatidyl-N-methylethanolamine <=> Phosphatidyl-N-dimethylethanolamine. S-Adenosyl-L-methionine + Phosphatidyl-N-methylethanolamine <=> S-Adenosyl-L-homocysteine + Phosphatidyl-N-dimethylethanolamine (R03424, EC 2.1.1.71). Catalysed by phosphatidylethanolamine/phosphatidyl-N-methylethanolamine N-methyltransferase: OXU80_01640, OXU80_01645.
Step 3: Phosphatidyl-N-dimethylethanolamine <=> Phosphatidylcholine. S-Adenosyl-L-methionine + Phosphatidyl-N-dimethylethanolamine <=> S-Adenosyl-L-homocysteine + Phosphatidylcholine (R01320, EC 2.1.1.71). Catalysed by phosphatidylethanolamine/phosphatidyl-N-methylethanolamine N-methyltransferase: OXU80_01640, OXU80_01645.

## Reaction sequence 47
Step 1: Phosphatidate <=> CDP-diacylglycerol. CTP + Phosphatidate <=> Diphosphate + CDP-diacylglycerol (R01799, EC 2.7.7.41). Catalysed by phosphatidate cytidylyltransferase: OXU80_10390, OXU80_12005.
Step 2: CDP-diacylglycerol <=> Phosphatidylserine. CDP-diacylglycerol + L-Serine <=> CMP + Phosphatidylserine (R01800, EC 2.7.8.8). Catalysed by CDP-diacylglycerol---serine O-phosphatidyltransferase: OXU80_09485.
Step 3: Phosphatidylserine <=> Phosphatidylethanolamine. Phosphatidylserine <=> Phosphatidylethanolamine + CO2 (R02055, EC 4.1.1.65). Catalysed by phosphatidylserine decarboxylase: OXU80_09480.

## Reaction sequence 48
Step 1: Carbamoyl phosphate + L-Ornithine <=> L-Citrulline. Carbamoyl phosphate + L-Ornithine <=> Orthophosphate + L-Citrulline (R01398, EC 2.1.3.3). Catalysed by ornithine carbamoyltransferase: argF (OXU80_18855).
Step 2: L-Citrulline + L-Aspartate <=> N-(L-Arginino)succinate. ATP + L-Citrulline + L-Aspartate <=> AMP + Diphosphate + N-(L-Arginino)succinate (R01954, EC 6.3.4.5). Catalysed by argininosuccinate synthase: OXU80_23510.
Step 3: N-(L-Arginino)succinate <=> L-Arginine + Fumarate. N-(L-Arginino)succinate <=> Fumarate + L-Arginine (R01086, EC 4.3.2.1). Catalysed by argininosuccinate lyase: argH (OXU80_06430).

## Reaction sequence 49
Step 1: D-Fructose 6-phosphate <=> D-Mannose 6-phosphate. D-Mannose 6-phosphate <=> D-Fructose 6-phosphate (R00772, EC 5.3.1.8). Catalysed by mannose-1-phosphate guanylyltransferase / mannose-6-phosphate isomerase: OXU80_00345, OXU80_02715.
Step 2: D-Mannose 6-phosphate <=> D-Mannose 1-phosphate (R01818, EC 5.4.2.8). Catalysed by phosphomannomutase: OXU80_00340, OXU80_02710.
Step 3: D-Mannose 1-phosphate <=> GDP-mannose. GTP + D-Mannose 1-phosphate <=> Diphosphate + GDP-mannose (R00885, EC 2.7.7.13). Catalysed by mannose-1-phosphate guanylyltransferase / mannose-6-phosphate isomerase: OXU80_00345, OXU80_02715.

## Reaction sequence 50
Step 1: L-Serine <=> O-Acetyl-L-serine. L-Serine + Acetyl-CoA <=> O-Acetyl-L-serine + CoA (R00586, EC 2.3.1.30). Catalysed by serine O-acetyltransferase: cysE (OXU80_11350), OXU80_25380.
Step 2: O-Acetyl-L-serine + Hydrogen sulfide <=> L-Cysteine. O-Acetyl-L-serine + Hydrogen sulfide <=> L-Cysteine + Acetate (R00897, EC 2.5.1.47). Catalysed by cysteine synthase: cysK (OXU80_02110), OXU80_13780.

## Reaction sequence 51
Step 1: L-Glutamate <=> gamma-L-Glutamyl-L-cysteine. ATP + L-Glutamate + L-Cysteine <=> ADP + Orthophosphate + gamma-L-Glutamyl-L-cysteine (R00894, EC 6.3.2.2). Catalysed by glutamate---cysteine ligase: OXU80_22685.
Step 2: gamma-L-Glutamyl-L-cysteine <=> Glutathione. ATP + gamma-L-Glutamyl-L-cysteine + Glycine <=> ADP + Orthophosphate + Glutathione (R00497, EC 6.3.2.3). Catalysed by glutathione synthase: gshB (OXU80_04875).

## Reaction sequence 52
Step 1: (S)-Malate <=> Pyruvate + CO2. (S)-Malate + NADP+ <=> Pyruvate + CO2 + NADPH + H+ (R00216, EC 1.1.1.40). Catalysed by malate dehydrogenase (oxaloacetate-decarboxylating)(NADP+): OXU80_10835, OXU80_21830.
Step 2: Pyruvate <=> Phosphoenolpyruvate. ATP + Pyruvate + Orthophosphate <=> AMP + Phosphoenolpyruvate + Diphosphate (R00206, EC 2.7.9.1). Catalysed by pyruvate, orthophosphate dikinase: ppdK (OXU80_05325).

## Reaction sequence 53
Step 1: Starch <=> D-Glucose 1-phosphate. Starch + Orthophosphate <=> Amylose + D-Glucose 1-phosphate (R02111, EC 2.4.1.1). Catalysed by glycogen phosphorylase: OXU80_23055; 4-alpha-glucanotransferase: malQ (OXU80_17945); glycogen debranching enzyme: glgX (OXU80_23075).
Step 2: D-Glucose 1-phosphate <=> D-Glucose 6-phosphate (R08639, EC 5.4.2.2). Catalysed by phosphoglucomutase: OXU80_23070.

## Reaction sequence 54
Step 1: L-Proline <=> (S)-1-Pyrroline-5-carboxylate. L-Proline + Quinone <=> (S)-1-Pyrroline-5-carboxylate + Hydroquinone (R01253, EC 1.5.5.2). Catalysed by RHH-type transcriptional regulator, proline utilization regulon repressor / proline dehydrogenase / delta 1-pyrroline-5-carboxylate dehydrogenase: putA (OXU80_07405).
Step 2: (S)-1-Pyrroline-5-carboxylate <=> L-Glutamate 5-semialdehyde. L-Glutamate 5-semialdehyde <=> (S)-1-Pyrroline-5-carboxylate + H2O (R03314). Non-enzymatic.
Step 3: L-Glutamate 5-semialdehyde <=> L-Glutamate. L-Glutamate 5-semialdehyde + NADP+ + H2O <=> L-Glutamate + NADPH + H+ (R13148, EC 1.2.1.88). Catalysed by RHH-type transcriptional regulator, proline utilization regulon repressor / proline dehydrogenase / delta 1-pyrroline-5-carboxylate dehydrogenase: putA.

## Reaction sequence 55
Step 1: UDP-glucose <=> UDP-glucuronate. UDP-glucose + H2O + 2 NAD+ <=> UDP-glucuronate + 2 NADH + 2 H+ (R00286, EC 1.1.1.22). Catalysed by UDPglucose 6-dehydrogenase: OXU80_00355, OXU80_19605.
Step 2: UDP-glucuronate <=> UDP-D-galacturonate (R01385, EC 5.1.3.6). Catalysed by UDP-glucuronate 4-epimerase: OXU80_00360.

## Reaction sequence 56 (genes listed for only part of it)
Step 1: Palmitoyl-CoA <=> trans-Hexadec-2-enoyl-CoA. Palmitoyl-CoA + FAD <=> trans-Hexadec-2-enoyl-CoA + FADH2 (R01279, EC 1.3.8.7). Catalysed by acyl-CoA dehydrogenase: OXU80_25080.
Step 2: trans-Hexadec-2-enoyl-CoA <=> (S)-3-Hydroxyhexadecanoyl-CoA. (S)-3-Hydroxyhexadecanoyl-CoA <=> trans-Hexadec-2-enoyl-CoA + H2O (R04738, EC 4.2.1.17). Catalysed by enoyl-CoA hydratase: OXU80_15585; 3-hydroxyacyl-CoA dehydrogenase / enoyl-CoA hydratase / 3-hydroxybutyryl-CoA epimerase: OXU80_06215, OXU80_18285.
Step 3: (S)-3-Hydroxyhexadecanoyl-CoA <=> 3-Oxopalmitoyl-CoA. (S)-3-Hydroxyhexadecanoyl-CoA + NAD+ <=> 3-Oxopalmitoyl-CoA + NADH + H+ (R04737, EC 1.1.1.35). Catalysed by 3-hydroxyacyl-CoA dehydrogenase / enoyl-CoA hydratase / 3-hydroxybutyryl-CoA epimerase: OXU80_06215, OXU80_18285.
Step 4: 3-Oxopalmitoyl-CoA <=> Tetradecanoyl-CoA + Acetyl-CoA. Reaction R03991. No gene is listed for this step.
Step 5: Tetradecanoyl-CoA <=> trans-Tetradec-2-enoyl-CoA. Tetradecanoyl-CoA + FAD <=> trans-Tetradec-2-enoyl-CoA + FADH2 (R03990, EC 1.3.8.7). Catalysed by acyl-CoA dehydrogenase: OXU80_25080.
Step 6: trans-Tetradec-2-enoyl-CoA <=> (S)-3-Hydroxytetradecanoyl-CoA. (S)-3-Hydroxytetradecanoyl-CoA <=> trans-Tetradec-2-enoyl-CoA + H2O (R04740, EC 4.2.1.17). Catalysed by enoyl-CoA hydratase: OXU80_15585; 3-hydroxyacyl-CoA dehydrogenase / enoyl-CoA hydratase / 3-hydroxybutyryl-CoA epimerase: OXU80_06215, OXU80_18285.
Step 7: (S)-3-Hydroxytetradecanoyl-CoA <=> 3-Oxotetradecanoyl-CoA. (S)-3-Hydroxytetradecanoyl-CoA + NAD+ <=> 3-Oxotetradecanoyl-CoA + NADH (R04739, EC 1.1.1.35). Catalysed by 3-hydroxyacyl-CoA dehydrogenase / enoyl-CoA hydratase / 3-hydroxybutyryl-CoA epimerase: OXU80_06215, OXU80_18285.
Step 8: 3-Oxotetradecanoyl-CoA <=> Lauroyl-CoA + Acetyl-CoA. Reaction R03858. No gene is listed for this step.
Step 9: Lauroyl-CoA <=> 2-trans-Dodecenoyl-CoA. Lauroyl-CoA + FAD <=> 2-trans-Dodecenoyl-CoA + FADH2 (R03857, EC 1.3.8.7). Catalysed by acyl-CoA dehydrogenase: OXU80_25080.
Step 10: 2-trans-Dodecenoyl-CoA <=> (S)-3-Hydroxydodecanoyl-CoA. (S)-3-Hydroxydodecanoyl-CoA <=> 2-trans-Dodecenoyl-CoA + H2O (R04170, EC 4.2.1.17). Catalysed by enoyl-CoA hydratase: OXU80_15585; 3-hydroxyacyl-CoA dehydrogenase / enoyl-CoA hydratase / 3-hydroxybutyryl-CoA epimerase: OXU80_06215, OXU80_18285.
Step 11: (S)-3-Hydroxydodecanoyl-CoA <=> 3-Oxododecanoyl-CoA. (S)-3-Hydroxydodecanoyl-CoA + NAD+ <=> 3-Oxododecanoyl-CoA + NADH + H+ (R04741, EC 1.1.1.35). Catalysed by 3-hydroxyacyl-CoA dehydrogenase / enoyl-CoA hydratase / 3-hydroxybutyryl-CoA epimerase: OXU80_06215, OXU80_18285.
Step 12: 3-Oxododecanoyl-CoA <=> Decanoyl-CoA + Acetyl-CoA. Reaction R04742. No gene is listed for this step.
Step 13: Decanoyl-CoA <=> trans-Dec-2-enoyl-CoA. Decanoyl-CoA + FAD <=> trans-Dec-2-enoyl-CoA + FADH2 (R04754, EC 1.3.8.7). Catalysed by acyl-CoA dehydrogenase: OXU80_25080.
Step 14: trans-Dec-2-enoyl-CoA <=> (S)-Hydroxydecanoyl-CoA. (S)-Hydroxydecanoyl-CoA <=> trans-Dec-2-enoyl-CoA + H2O (R04744, EC 4.2.1.17). Catalysed by enoyl-CoA hydratase: OXU80_15585; 3-hydroxyacyl-CoA dehydrogenase / enoyl-CoA hydratase / 3-hydroxybutyryl-CoA epimerase: OXU80_06215, OXU80_18285.
Step 15: (S)-Hydroxydecanoyl-CoA <=> 3-Oxodecanoyl-CoA. Reaction R04743. No gene is listed for this step.
Step 16: 3-Oxodecanoyl-CoA <=> Octanoyl-CoA + Acetyl-CoA. Reaction R03778. No gene is listed for this step.
Step 17: Octanoyl-CoA <=> trans-Oct-2-enoyl-CoA. Octanoyl-CoA + FAD <=> trans-Oct-2-enoyl-CoA + FADH2 (R03777, EC 1.3.8.7). Catalysed by acyl-CoA dehydrogenase: OXU80_25080.
Step 18: trans-Oct-2-enoyl-CoA <=> (S)-3-Hydroxyoctanoyl-CoA. (S)-3-Hydroxyoctanoyl-CoA <=> trans-Oct-2-enoyl-CoA + H2O (R04746, EC 4.2.1.17). Catalysed by enoyl-CoA hydratase: OXU80_15585; 3-hydroxyacyl-CoA dehydrogenase / enoyl-CoA hydratase / 3-hydroxybutyryl-CoA epimerase: OXU80_06215, OXU80_18285.

The pathway described above: Metabolic pathways - Antarcticirhabdus aurantiaca
KEGG pathway jav01100
